Butanoate metabolism in an organism or community that the file does not name
Subsystem of BiGG (Jingyi-Cai/OptME), a genome-scale metabolic model of an organism or community that the file does not name. It holds 36 reactions.
The model file names no subsystems; reactions are grouped by the subsystem or pathway that their identifiers have in BiGG, VMH, KEGG or MetaCyc, so a group may be only a fragment of its pathway.

reaction | equation | compartment | EC | gene rule | PMID
BTDD_RR: R R  butanediol dehydrogenase | R R 2 3 Butanediol + Nicotinamide adenine dinucleotide ⇌ R Acetoin + H+ + Nicotinamide adenine dinucleotide - reduced | cytosol | 1.1.1.4 | - | -
ACTDa: Acetoin dehydrogenase | R Acetoin + Nicotinamide adenine dinucleotide phosphate → Diacetyl + H+ + Nicotinamide adenine dinucleotide phosphate - reduced | cytosol | - | - | -
SAOR | Diacetyl + Nicotinamide adenine dinucleotide - reduced → S-acetoin + Nicotinamide adenine dinucleotide | cytosol | - | - | -
AAAN | S-acetoin + Coenzyme A + Nicotinamide adenine dinucleotide → Acetaldehyde + Acetyl-CoA + H+ + Nicotinamide adenine dinucleotide - reduced | cytosol | - | - | -
A4HBCT | Acetyl-CoA + 4-hydroxybutyrate → 4-Hydroxybutanoyl-CoA + Acetate + H+ | cytosol | - | - | -
4HBCOAH: 4-hydroxybutanoyl-CoA dehydratase | 4-Hydroxybutanoyl-CoA → H2O + Vinylacetyl-CoA | cytosol | - | - | -
VACOAI_2 | 4 H+ + Vinylacetyl-CoA ⇌ Crotonyl-CoA | cytosol | - | - | -
ARSR | R Acetoin ⇌ S-acetoin | cytosol | - | - | -
ACTD_1 | Diacetyl + Nicotinamide adenine dinucleotide - reduced → R Acetoin + Nicotinamide adenine dinucleotide | cytosol | - | - | -
ACTD: Acetoin dehydrogenase | R Acetoin + Nicotinamide adenine dinucleotide → Diacetyl + H+ + Nicotinamide adenine dinucleotide - reduced | cytosol | 1.1.1.303 | - | -
BDH: 3-HYDROXYBUTYRATE-DEHYDROGENASE-RXN | (R)-3-Hydroxybutanoate + Nicotinamide adenine dinucleotide ⇌ Acetoacetate + H+ + Nicotinamide adenine dinucleotide - reduced | cytosol | 1.1.1.30 | - | -
BUTKr: Butyrate kinase | ATP + Butyrate (n-C4:0) ⇌ ADP + Butanoyl phosphate | cytosol | 2.7.2.7 | - | -
PBUTT: Phosphate butyryltransferase | Butanoyl-CoA + Phosphate ⇌ Butanoyl phosphate + Coenzyme A | cytosol | 2.3.1.19 | - | -
BDHm: 3-Hydroxybutanoate:NAD+ oxidoreductase, mitochondria | (R)-3-Hydroxybutanoate + Nicotinamide adenine dinucleotide ⇌ Acetoacetate + H+ + Nicotinamide adenine dinucleotide - reduced | mitochondrion | 1.1.1.30 | - | -
APLh: 2-Acetolactate pyruvate-lyase (carboxylating), chloroplast | 2-(alpha-Hydroxyethyl)thiamine diphosphate + Pyruvate → (S)-2-Acetolactate + Thiamine diphosphate | chloroplast | 2.2.1.6 | - | -
APLm: 2-Acetolactate pyruvate-lyase (carboxylating), mitochondria | 2-(alpha-Hydroxyethyl)thiamine diphosphate + Pyruvate → (S)-2-Acetolactate + Thiamine diphosphate | mitochondrion | 2.2.1.6 | - | -
BNORh: Butanal:NAD+ oxidoreductase (CoA-acylating), chloroplast | Butanal + Coenzyme A + Nicotinamide adenine dinucleotide ⇌ Butanoyl-CoA + H+ + Nicotinamide adenine dinucleotide - reduced | chloroplast | 1.2.1.10, 1.2.1.57, 1.2.1.87 | - | -
HBCO_nadp: 3-Hydroxybutanoyl-CoA:NADP+ oxidoreductase | Acetoacetyl-CoA + H+ + Nicotinamide adenine dinucleotide phosphate - reduced ⇌ (S)-3-Hydroxybutanoyl-CoA + Nicotinamide adenine dinucleotide phosphate | cytosol | 1.1.1.157, 1.1.1.35 | - | -
HBCO_nadp_m: 3-Hydroxybutanoyl-CoA:NADP+ oxidoreductase, mitochondria | Acetoacetyl-CoA + H+ + Nicotinamide adenine dinucleotide phosphate - reduced ⇌ (S)-3-Hydroxybutanoyl-CoA + Nicotinamide adenine dinucleotide phosphate | mitochondrion | 1.1.1.157, 1.1.1.35 | - | -
AKGR_m: Alpha ketoglutarate reductase; NAD dependent | 2-Hydroxyglutarate + Nicotinamide adenine dinucleotide ⇌ 2-Oxoglutarate + H+ + Nicotinamide adenine dinucleotide - reduced | mitochondrion | - | - | -
HMGL_2 | Hydroxymethylglutaryl CoA → Acetoacetate + Acetyl-CoA + H+ | cytosol | - | - | -
T2ECR | Crotonoyl-CoA + H+ + Nicotinamide adenine dinucleotide phosphate - reduced → Butanoyl-CoA + Nicotinamide adenine dinucleotide phosphate | cytosol | - | - | -
BTCOARx: Butyryl-coA reductase (NADH) | Butanoyl-CoA + H+ + Nicotinamide adenine dinucleotide - reduced ⇌ Butanal + Coenzyme A + Nicotinamide adenine dinucleotide | cytosol | 1.2.1.10, 1.2.1.57, 1.2.1.87 | - | -
BTS: Butanol synthase | Butanal + H+ + Nicotinamide adenine dinucleotide - reduced → 1-Butanol + Nicotinamide adenine dinucleotide | cytosol | 1.1.1, 1.1.1.- | - | -
BTS_nadph: Butanol synthase (NADPH) | Butanal + H+ + Nicotinamide adenine dinucleotide phosphate - reduced → 1-Butanol + Nicotinamide adenine dinucleotide phosphate | cytosol | 1.1.1, 1.1.1.-, 1.1.1.1 | - | -
BNOCA | Butanoyl-CoA + H+ + Nicotinamide adenine dinucleotide phosphate - reduced → Butanal + Coenzyme A + Nicotinamide adenine dinucleotide phosphate | cytosol | - | - | -
A2DC | (S)-2-Acetolactate + Oxidized electron acceptor → CO2 + Diacetyl + Reduced electron acceptor | cytosol | - | - | -
GCCL | Glutaconyl-CoA → CO2 + Crotonyl-CoA | cytosol | - | - | -
HCO3E: HCO3 equilibration reaction | CO2 + H2O ⇌ H+ + Bicarbonate | cytosol | 4.2.1.1 | - | -
ACOAD1fm: Acyl-CoA dehydrogenase (butanoyl-CoA), mitochondrial | Butanoyl-CoA + Flavin adenine dinucleotide oxidized ⇌ Crotonoyl-CoA + Flavin adenine dinucleotide reduced | mitochondrion | 1.3.3.6, 1.3.8.1, 1.3.8.7 | - | -
3HBCDm: 3-hydroxybutyryl-CoA dehydratase, mitochondrial | Crotonoyl-CoA + H2O ⇌ (R)-3-Hydroxybutyryl-CoA | mitochondrion | 4.2.1.55 | - | -
HBNOx: 3-Hydroxybutanoate:NAD+ oxidoreductase, glyoxysome | (R)-3-Hydroxybutanoate + Nicotinamide adenine dinucleotide ⇌ Acetoacetate + H+ + Nicotinamide adenine dinucleotide - reduced | peroxisome | 1.1.1.30 | - | -
SSNOh: Succinate-semialdehyde:NAD+ oxidoreductase, chloroplast | H2O + Nicotinamide adenine dinucleotide + Succinic semialdehyde → 2 H+ + Nicotinamide adenine dinucleotide - reduced + Succinate | chloroplast | 1.2.1.16, 1.2.1.24 | - | -
HGDm: 2-Hydroxyglutarate:(acceptor) 2-oxidoreductase | 2-Hydroxyglutarate + Flavin adenine dinucleotide oxidized → 2-Oxoglutarate + Flavin adenine dinucleotide reduced | mitochondrion | 1.1.99.2 | - | -
HGDH_m: Hydroxyglutarate dehydrogenase, ferrocytochrome c dependent | 2-Hydroxyglutarate + Flavin adenine dinucleotide oxidized → 2-Oxoglutarate + Flavin adenine dinucleotide reduced | mitochondrion | - | - | -
SSAH | 2 H+ + Nicotinamide adenine dinucleotide - reduced + Succinic semialdehyde ⇌ 4-hydroxybutyrate + Nicotinamide adenine dinucleotide | cytosol | - | - | -